One subsystem of 1316411.3 (emmamglass/PATHGENN), a genome-scale metabolic model of Streptococcus sp. HSISS2: 18 reactions and 20 genes.
The model file names no subsystems; reactions are grouped by the subsystem or pathway that their identifiers have in BiGG, VMH, KEGG or MetaCyc, so a group may be only a fragment of its pathway.
Gene identifiers with a prefix, such as strs:SSAL8618_07480, appear to be sequence matches in KEGG and can belong to other species.

reaction | equation | compartment | EC | gene rule | PMID
Rxnbwi-19.X | ATP + NAD ⇌ NADP + ADP + H+ | cytosol | 2.7.1.23 | strs:SSAL8618_07480 | -
Maleamate Amidohydrolase | Maleate + NH3 ⇌ Maleamate + H2O | cytosol | 3.5.1.107 | mhyd:GTQ55_10270 or osg:BST96_04575 | -
NAD diphosphatase | H2O + NAD → AMP + 2 H+ + Nicotinamide ribonucleotide | cytosol | 3.6.1.22, 3.6.1.9 | gpi:GPICK_04905 | -
Nicotinamide ribonucleotide phosphohydrolase | Nicotinamide ribonucleotide + H2O ⇌ N-Ribosylnicotinamide + Phosphate | cytosol | 3.1.3.5 | llm:llmg_0192 or paee:R70331_06225 or bih:BIP78_1623 | -
N-Ribosylnicotinamide:orthophosphate ribosyltransferase | Phosphate + N-Ribosylnicotinamide ⇌ Nicotinamide + H+ + Ribose 1-phosphate | cytosol | 2.4.2.1 | stf:Ssal_01032 or ssr:SALIVB_0942 | -
Nicotinamidase | H2O + Nicotinamide ⇌ NH3 + Niacin | cytosol | 3.5.1.19, 3.5.1.4 | tep:TepRe1_1603 | -
Nicotinate Phosphoribosyltransferase | PPi + Nicotinate ribonucleotide ⇌ PRPP + Niacin | cytosol | 2.4.2.11 | aaxa:NCTC10138_01451 or stj:SALIVA_0227 | -
Nicotinate D-ribonucleoside:orthophosphate ribosyltransferase | Nicotinate D-ribonucleoside + Phosphate ⇌ H+ + Niacin + Ribose 1-phosphate | cytosol | 2.4.2.1 | stf:Ssal_01032 or ssr:SALIVB_0942 | -
ATP:N-ribosylnicotinamide 5'-phosphotransferase | ATP + N-Ribosylnicotinamide ⇌ ADP + H+ + Nicotinamide ribonucleotide | cytosol | 2.7.1.22 | stj:SALIVA_0403 or smf:Smon_0517 | -
Atp:Nicotinamide-Nucleotide Adenylyltransferase, Nucleus | ATP + Nicotinamide ribonucleotide ⇌ NAD + PPi | cytosol | 2.7.7.1, 2.7.7.18 | mul:MUL_3692 or ssr:SALIVB_1729 or obj:EIO64_03080 or stj:SALIVA_0403 or smf:Smon_0517 | -
Nicotinamide-D-ribonucleotide amidohydrolase | H2O + Nicotinamide ribonucleotide ⇌ NH3 + Nicotinate ribonucleotide | cytosol | 3.5.1.42 | stf:Ssal_02112 | -
Nicotinate D-ribonucleotide phosphohydrolase | H2O + Nicotinate ribonucleotide → Nicotinate D-ribonucleoside + Phosphate | cytosol | 3.1.3.5 | llm:llmg_0192 or paee:R70331_06225 or bih:BIP78_1623 | -
Atp:Nicotinamide-Nucleotide Adenylyltransferase, Nucleus | ATP + Nicotinate ribonucleotide → PPi + Deamido-NAD | cytosol | 2.7.7.1, 2.7.7.18 | mul:MUL_3692 or ssr:SALIVB_1729 or obj:EIO64_03080 or stj:SALIVA_0403 or smf:Smon_0517 | -
Nad(+) Synthetase | Deamido-NAD + ATP + NH3 → NAD + PPi + AMP + 2 H+ | cytosol | 6.3.1.5, 6.3.5.1 | strs:SSAL8618_01485 | -
Deamino-NAD+ nucleotidohydrolase | H2O + Deamido-NAD ⇌ AMP + 2 H+ + Nicotinate ribonucleotide | cytosol | 3.6.1.22, 3.6.1.9 | gpi:GPICK_04905 | -
Nicotinate Mononucleotide Pyrophosphorylase (Carboxylating) | CO2 + PPi + Nicotinate ribonucleotide → H+ + PRPP + Quinolinate | cytosol | 2.4.2.19 | - | -
Glycerone Phosphate:Iminosuccinate Alkyltransferase (Cyclizing) | 2 H2O + Phosphate + H+ + Quinolinate → Glycerone-phosphate + Iminoaspartate | cytosol | 2.5.1.72 | - | -
Quinolinate Synthase | Iminoaspartate + Glycerone-phosphate → Quinolinate + 2 H2O + Phosphate + H+ | cytosol | 2.5.1.72 | saga:M5M_19155 | -

Subsystem: Nicotinate and nicotinamide metabolism